# Cardiolipin Biosynthesis CL(20:4(5Z,8Z,11Z,14Z)/22:6(4Z,7Z,10Z,13Z,16Z,19Z)/18:0/18:2(9Z,12Z)) (SMP0343764)

Organism: Mus musculus
Category: Metabolite Pathway / Metabolic

## Description
Cardiolipin (CL) is an important component of the inner mitochondrial membrane where it constitutes about 20% of the total lipid composition. It is essential for the optimal function of numerous enzymes that are involved in mitochondrial energy metabolism (Wikipedia). Cardiolipin biosynthesis occurs mainly in the mitochondria, but there also exists an alternative synthesis route for CDP-diacylglycerol that takes place in the endoplasmic reticulum. This second route may supplement this pathway. All membrane-localized enzymes are coloured dark green in the image. First, dihydroxyacetone phosphate (or glycerone phosphate) from glycolysis is used by the cytosolic enzyme glycerol-3-phosphate dehydrogenase [NAD(+)] to synthesize sn-glycerol 3-phosphate. Second, the mitochondrial outer membrane enzyme glycerol-3-phosphate acyltransferase esterifies an acyl-group to the sn-1 position of sn-glycerol 3-phosphate to form 1-acyl-sn-glycerol 3-phosphate (lysophosphatidic acid or LPA). Third, the enzyme 1-acyl-sn-glycerol-3-phosphate acyltransferase converts LPA into phosphatidic acid (PA or 1,2-diacyl-sn-glycerol 3-phosphate) by esterifying an acyl-group to the sn-2 position of the glycerol backbone. PA is then transferred to the inner mitochondrial membrane to continue cardiolipin synthesis. Fourth, magnesium-dependent phosphatidate cytidylyltransferase catalyzes the conversion of PA into CDP-diacylglycerol. Fifth, CDP-diacylglycerol--glycerol-3-phosphate 3-phosphatidyltransferase synthesizes phosphatidylglycerophosphate (PGP). Sixth, phosphatidylglycerophosphatase and protein-tyrosine phosphatase dephosphorylates PGP to form phosphatidylglycerol (PG). Last, cardiolipin synthase catalyzes the synthesis of cardiolipin by transferring a phosphatidyl group from a second CDP-diacylglycerol to PG. It requires a divalent metal cation cofactor.

## Proteins
Glycerol-3-phosphate dehydrogenase [NAD(+)], cytoplasmic (Gpd1, P13707); Glycerol-3-phosphate dehydrogenase [NAD(+)], cytoplasmic (Gpd1, Q5DTS5); 1-Acyl-sn-glycerol-3-phosphate acyltransferase epsilon (Agpat5, Q9D1E8); 1-acyl-sn-glycerol-3-phosphate acyltransferase epsilon (Agpat5, Q8CGN6); Phosphatidate cytidylyltransferase 2 (Cds2, Q99L43); Phosphatidate cytidylyltransferase 2 (Cds2, Q6NSU1); CDP-diacylglycerol--glycerol-3-phosphate 3-phosphatidyltransferase, mitochondrial (Pgs1, Q8BHF7); CDP-diacylglycerol--glycerol-3-phosphate 3-phosphatidyltransferase, mitochondrial (Pgs1, Q8R4R7); Phosphatidylglycerophosphatase and protein-tyrosine phosphatase 1 (Ptpmt1, Q66GT5); Phosphatidylglycerophosphatase and protein-tyrosine phosphatase 1 (Ptpmt1, Q9D622); Glycerol-3-phosphate acyltransferase; Cardiolipin synthase

## Genes in the diagram
Gpam, Crls1

## Metabolites
Arachidonyl-CoA; CDP-DG(18:0/18:2(9Z,12Z)); CDP-DG(20:4(5Z,8Z,11Z,14Z)/22:6(4Z,7Z,10Z,13Z,16Z,19Z)); Coenzyme A; Cytidine monophosphate; Cytidine triphosphate; Dihydroxyacetone phosphate; Docosahexaenoyl-CoA; Glycerol 3-phosphate; Hydrogen Ion; LysoPA(20:4(5Z,8Z,11Z,14Z)/0:0); NAD; NADH; PA(20:4(5Z,8Z,11Z,14Z)/22:6(4Z,7Z,10Z,13Z,16Z,19Z)); PG(16:0/16:0); PGP(20:4(5Z,8Z,11Z,14Z)/22:6(4Z,7Z,10Z,13Z,16Z,19Z)); Phosphate; Pyrophosphate; Water

## Reactions among these elements
1. Dihydroxyacetone phosphate + NADH => Glycerol 3-phosphate + NAD; catalysed by Glycerol-3-phosphate dehydrogenase [NAD(+)], cytoplasmic (Gpd1)
2. Arachidonyl-CoA + Glycerol 3-phosphate => Coenzyme A + LysoPA(20:4(5Z,8Z,11Z,14Z)/0:0); catalysed by Glycerol-3-phosphate acyltransferase (Gpam)
3. LysoPA(20:4(5Z,8Z,11Z,14Z)/0:0) + Docosahexaenoyl-CoA => PA(20:4(5Z,8Z,11Z,14Z)/22:6(4Z,7Z,10Z,13Z,16Z,19Z)) + Coenzyme A; catalysed by 1-Acyl-sn-glycerol-3-phosphate acyltransferase epsilon (Agpat5)
4. Cytidine triphosphate + PA(20:4(5Z,8Z,11Z,14Z)/22:6(4Z,7Z,10Z,13Z,16Z,19Z)) => Pyrophosphate + CDP-DG(20:4(5Z,8Z,11Z,14Z)/22:6(4Z,7Z,10Z,13Z,16Z,19Z)); catalysed by Phosphatidate cytidylyltransferase 2 (Cds2)
5. CDP-DG(20:4(5Z,8Z,11Z,14Z)/22:6(4Z,7Z,10Z,13Z,16Z,19Z)) + Glycerol 3-phosphate => PGP(20:4(5Z,8Z,11Z,14Z)/22:6(4Z,7Z,10Z,13Z,16Z,19Z)) + Cytidine monophosphate; catalysed by CDP-diacylglycerol--glycerol-3-phosphate 3-phosphatidyltransferase, mitochondrial (Pgs1)

## References
PMID 3027100, PMID 3755721, PMID 3015943, PMID 1721057, PMID 16682971, PMID 16141072